Cell Envelope Biosynthesis in an organism or community that the file does not name
Subsystem of GCF_001423055 (apachecolab/GEM-Generation-Pipeline), a genome-scale metabolic model of an organism or community that the file does not name. It holds 44 reactions and 28 genes.
The model file names no subsystems; reactions are grouped by the subsystem or pathway that their identifiers have in BiGG, VMH, KEGG or MetaCyc, so a group may be only a fragment of its pathway.

- 2 D-Alanine + ATP ⇌ ADP + D-Alanyl-D-alanine + H+ + Phosphate in the cytosol. D-alanine-D-alanine ligase (reversible) (EC 6.3.2.4), encoded by WP_055784531.1 or WP_055793013.1.
- D-Alanyl-D-alanine + ATP + UDP-N-acetylmuramoyl-L-alanyl-D-gamma-glutamyl-meso-2,6-diaminopimelate → ADP + H+ + Phosphate + UDP-N-acetylmuramoyl-L-alanyl-D-glutamyl-meso-2,6-diaminopimeloyl-D-alanyl-D-alanine in the cytosol. UDP-N-acetylmuramoyl-L-alanyl-D-glutamyl-meso-2,6-diaminopimeloyl-D-alanyl-D-alanine synthetase (EC 6.3.2.10), encoded by WP_055794955.1.
- Undecaprenyl phosphate + UDP-N-acetylmuramoyl-L-alanyl-D-glutamyl-meso-2,6-diaminopimeloyl-D-alanyl-D-alanine → Undecaprenyl-diphospho-N-acetylmuramoyl-L-alanyl-D-glutamyl-meso-2,6-diaminopimeloyl-D-alanyl-D-alanine + UMP in the cytosol. Phospho-N-acetylmuramoyl-pentapeptide-transferase (meso-2,6-diaminopimelate) (EC 2.7.8.13), encoded by WP_055794958.1.
- UDP-N-acetyl-D-glucosamine + Undecaprenyl-diphospho-N-acetylmuramoyl-L-alanyl-D-glutamyl-meso-2,6-diaminopimeloyl-D-alanyl-D-alanine → H+ + Undecaprenyl-diphospho-N-acetylmuramoyl-(N-acetylglucosamine)-L-ala-D-glu-meso-2,6-diaminopimeloyl-D-ala-D-ala + UDP in the cytosol. UDP-N-acetylglucosamine-N-acetylmuramyl-(pentapeptide)pyrophosphoryl-undecaprenol N-acetylglucosamine transferase (EC 2.4.1.227), encoded by WP_055785884.1 or WP_055794968.1.
- ATP [cytosol] + CoA [cytosol] + Decanoate (n-C10:0) [periplasm] + H+ [periplasm] → AMP [cytosol] + Decanoyl-CoA (n-C10:0CoA) [cytosol] + H+ [cytosol] + Diphosphate [cytosol]. Fatty-acid-CoA ligase (decanoate transport via vectoral Co-A coupling), encoded by WP_055787932.1.
- Decanoyl-CoA (n-C10:0CoA) + H2O → CoA + Decanoate (n-C10:0) + H+ in the cytosol. Fatty-acid-CoA thioesterase (decanoate) (EC 3.1.2.2), encoded by WP_230670901.1.
- ATP [cytosol] + CoA [cytosol] + Dodecanoate (n-C12:0) [periplasm] + H+ [periplasm] → AMP [cytosol] + Dodecanoyl-CoA (n-C12:0CoA) [cytosol] + H+ [cytosol] + Diphosphate [cytosol]. Fatty-acid-CoA ligase (dodecanoate transport via vectoral Co-A coupling), encoded by WP_055787932.1.
- Dodecanoyl-CoA (n-C12:0CoA) + H2O → CoA + Dodecanoate (n-C12:0) + H+ in the cytosol. Fatty-acid-CoA thioesterase (dodecanoate) (EC 3.1.2.2), encoded by WP_230670901.1.
- Acyl carrier protein + ATP + Dodecanoate (n-C12:0) → AMP + Dodecanoyl-ACP (n-C12:0ACP) + Diphosphate in the cytosol. Acyl-[acyl-carrier-protein] synthetase  (n-C12:0) (EC 6.2.1.), no gene assigned.
- ATP [cytosol] + CoA [cytosol] + H+ [periplasm] + Tetradecanoate (n-C14:0) [periplasm] → AMP [cytosol] + H+ [cytosol] + Diphosphate [cytosol] + Tetradecanoyl-CoA (n-C14:0CoA) [cytosol]. Fatty-acid-CoA ligase (tetradecanoate transport via vectoral Co-A coupling), encoded by WP_055787932.1.
- H2O + Tetradecanoyl-CoA (n-C14:0CoA) → CoA + H+ + Tetradecanoate (n-C14:0) in the cytosol. Fatty-acid-CoA thioesterase (tetradecanoate) (EC 3.1.2.2), encoded by WP_055787957.1 or WP_230670901.1.
- ATP [cytosol] + CoA [cytosol] + H+ [periplasm] + Tetradecenoate (n-C14:1) [periplasm] → AMP [cytosol] + H+ [cytosol] + Diphosphate [cytosol] + Tetradecenoyl-CoA (n-C14:1CoA) [cytosol]. Fatty-acid-CoA ligase (tetradecenoate transport via vectoral Co-A coupling), encoded by WP_055787932.1.
- H2O + Tetradecenoyl-CoA (n-C14:1CoA) → CoA + H+ + Tetradecenoate (n-C14:1) in the cytosol. Fatty-acid-CoA thioesterase (tetradecenoate), encoded by WP_230670901.1.
- Acyl carrier protein + ATP + Tetradecenoate (n-C14:1) → AMP + Diphosphate + Cis-tetradec-7-enoyl-[acyl-carrier protein] (n-C14:1) in the cytosol. Acyl-[acyl-carrier-protein] synthetase  (n-C14:1) (EC 6.2.1.20), no gene assigned.
- ATP [cytosol] + CoA [cytosol] + H+ [periplasm] + Hexadecanoate (n-C16:0) [periplasm] → AMP [cytosol] + H+ [cytosol] + Palmitoyl-CoA (n-C16:0CoA) [cytosol] + Diphosphate [cytosol]. Fatty-acid-CoA ligase (hexadecanoate transport via vectoral Co-A coupling), encoded by WP_055787932.1.
- H2O + Palmitoyl-CoA (n-C16:0CoA) → CoA + H+ + Hexadecanoate (n-C16:0) in the cytosol. Fatty-acid-CoA thioesterase (hexadecanoate) (EC 3.1.2.2, 3.1.2.22), encoded by WP_055787957.1 or WP_230670901.1.
- ATP [cytosol] + CoA [cytosol] + H+ [periplasm] + Hexadecenoate (n-C16:1) [periplasm] → AMP [cytosol] + H+ [cytosol] + Hexadecenoyl-CoA (n-C16:1CoA) [cytosol] + Diphosphate [cytosol]. Fatty-acid-CoA ligase (hexadecenoate transport via vectoral Co-A coupling), encoded by WP_055787932.1.
- H2O + Hexadecenoyl-CoA (n-C16:1CoA) → CoA + H+ + Hexadecenoate (n-C16:1) in the cytosol. Fatty-acid-CoA thioesterase (hexadecenoate), encoded by WP_055787957.1 or WP_230670901.1.
- Acyl carrier protein + ATP + Hexadecenoate (n-C16:1) → AMP + Cis-hexadec-9-enoyl-[acyl-carrier protein] (n-C16:1) + Diphosphate in the cytosol. Acyl-[acyl-carrier-protein] synthetase  (n-C16:1), no gene assigned.
- ATP [cytosol] + CoA [cytosol] + H+ [periplasm] + Octadecanoate (n-C18:0) [periplasm] → AMP [cytosol] + H+ [cytosol] + Diphosphate [cytosol] + Stearoyl-CoA (n-C18:0CoA) [cytosol]. Fatty-acid-CoA ligase (octadecanoate transport via vectoral Co-A coupling), encoded by WP_055787932.1.
- H2O + Stearoyl-CoA (n-C18:0CoA) → CoA + H+ + Octadecanoate (n-C18:0) in the cytosol. Fatty-acid-CoA thioesterase (octadecanoate) (EC 3.1.2.2), encoded by WP_230670901.1.
- ATP [cytosol] + CoA [cytosol] + H+ [periplasm] + Octadecenoate (n-C18:1) [periplasm] → AMP [cytosol] + H+ [cytosol] + Octadecenoyl-CoA (n-C18:1CoA) [cytosol] + Diphosphate [cytosol]. Fatty-acid-CoA ligase (octadecenoate transport via vectoral Co-A coupling), encoded by WP_055787932.1.
- H2O + Octadecenoyl-CoA (n-C18:1CoA) → CoA + H+ + Octadecenoate (n-C18:1) in the cytosol. Fatty-acid-CoA thioesterase (octadecenoate), encoded by WP_230670901.1.
- ATP [cytosol] + CoA [cytosol] + H+ [periplasm] + Hexanoate (n-C6:0) [periplasm] → AMP [cytosol] + H+ [cytosol] + Hexanoyl-CoA (n-C6:0CoA) [cytosol] + Diphosphate [cytosol]. Fatty-acid-CoA ligase (hexanoate transport via vectoral Co-A coupling), encoded by WP_055787932.1.
- H2O + Hexanoyl-CoA (n-C6:0CoA) → CoA + H+ + Hexanoate (n-C6:0) in the cytosol. Fatty-acid-CoA thioesterase (hexanoate), encoded by WP_230670901.1.
- ATP [cytosol] + CoA [cytosol] + H+ [periplasm] + Octanoate (n-C8:0) [periplasm] → AMP [cytosol] + H+ [cytosol] + Octanoyl-CoA (n-C8:0CoA) [cytosol] + Diphosphate [cytosol]. Fatty-acid-CoA ligase (octanoate transport via vectoral Co-A coupling), encoded by WP_055787932.1.
- H2O + Octanoyl-CoA (n-C8:0CoA) → CoA + H+ + Octanoate (n-C8:0) in the cytosol. Fatty-acid-CoA thioesterase (octanoate), encoded by WP_230670901.1.
- Acyl carrier protein + ATP + Octanoate (n-C8:0) → AMP + Octanoyl-ACP (n-C8:0ACP) + Diphosphate in the cytosol. Acyl-[acyl-carrier-protein] synthetase  (n-C8:0) (EC 6.2.1.), no gene assigned.
- H2O + Octanoyl-ACP (n-C8:0ACP) → Acyl carrier protein + H+ + Octanoate (n-C8:0) in the cytosol. Fatty-acyl-ACP hydrolase (EC 3.1.2.21), encoded by WP_055786840.1.
- Acetyl-CoA + D-Glucosamine 1-phosphate → N-Acetyl-D-glucosamine 1-phosphate + CoA + H+ in the cytosol. Glucosamine-1-phosphate N-acetyltransferase (EC 2.3.1.157, 2.3.1.4), no gene assigned.
- N-Acetyl-D-glucosamine 1-phosphate + H+ + UTP → Diphosphate + UDP-N-acetyl-D-glucosamine in the cytosol. UDP-N-acetylglucosamine diphosphorylase (EC 2.7.7.23), encoded by WP_082481593.1.
- Phosphoenolpyruvate + UDP-N-acetyl-D-glucosamine → Phosphate + UDP-N-acetyl-3-O-(1-carboxyvinyl)-D-glucosamine in the cytosol. UDP-N-acetylglucosamine 1-carboxyvinyltransferase (EC 2.5.1.7), encoded by WP_200931021.1.
- H+ + NADPH + UDP-N-acetyl-3-O-(1-carboxyvinyl)-D-glucosamine → NADP+ + UDP-N-acetylmuramate in the cytosol. UDP-N-acetylenolpyruvoylglucosamine reductase (EC 1.3.1.98), encoded by WP_055790602.1.
- L-Alanine + ATP + UDP-N-acetylmuramate → ADP + H+ + Phosphate + UDP-N-acetylmuramoyl-L-alanine in the cytosol. UDP-N-acetylmuramoyl-L-alanine synthetase (EC 6.3.2.8), encoded by WP_055794971.1.
- ATP + D-Glutamate + UDP-N-acetylmuramoyl-L-alanine → ADP + H+ + Phosphate + UDP-N-acetylmuramoyl-L-alanyl-D-glutamate in the cytosol. UDP-N-acetylmuramoyl-L-alanyl-D-glutamate synthetase (EC 6.3.2.9), encoded by WP_055794962.1.
- Meso-2,6-Diaminoheptanedioate + ATP + UDP-N-acetylmuramoyl-L-alanyl-D-glutamate → ADP + H+ + Phosphate + UDP-N-acetylmuramoyl-L-alanyl-D-gamma-glutamyl-meso-2,6-diaminopimelate in the cytosol. UDP-N-acetylmuramoyl-L-alanyl-D-glutamyl-meso-2,6-diaminopimelate synthetase (EC 6.3.2.13), encoded by WP_055794952.1.
- D-Glucose 1-phosphate + H+ + UTP → Diphosphate + UDPglucose in the cytosol. UTP-glucose-1-phosphate uridylyltransferase (irreversible) (EC 2.7.7.64, 2.7.7.9), encoded by WP_055787900.1.
- D-Fructose 6-phosphate + L-Glutamine → D-Glucosamine 6-phosphate + L-Glutamate in the cytosol. Glutamine-fructose-6-phosphate transaminase (EC 2.6.1.16), encoded by WP_055787202.1 or WP_055794014.1.
- D-Glucosamine 1-phosphate ⇌ D-Glucosamine 6-phosphate in the cytosol. Phosphoglucosamine mutase (EC 5.4.2.10), encoded by WP_055787195.1.
- D-Glutamate ⇌ L-Glutamate in the cytosol. Glutamate racemase (EC 5.1.1.3), encoded by WP_055793611.1 or WP_082481194.1.
- H2O + 1D-myo-Inositol 1-phosphate → Myo-Inositol + Phosphate in the cytosol. Myo-inositol 1-phosphatase (EC 3.1.3.25), encoded by WP_055790548.1.
- H2O + Undecaprenyl diphosphate → H+ + Phosphate + Undecaprenyl phosphate in the cytosol. Undecaprenyl-diphosphatase, encoded by WP_055785349.1 or WP_055792095.1 or WP_082481391.1.
- GDP-D-mannose + H2O → GMP + 2 H+ + D-Mannose 1-phosphate in the cytosol. GDP-mannose phyrophosphatase (EC 3.6.1.-, 3.6.1.21), encoded by WP_055790524.1.
- GDP + H+ + D-Mannose 1-phosphate → GDP-D-mannose + Phosphate in the cytosol. Mannose-1-phosphate guanylyltransferase (GDP) (EC 2.7.7.22), encoded by WP_055788011.1.

Genes: WP_055784531.1, WP_055793013.1, WP_055786840.1, WP_230670901.1, WP_055787957.1, WP_055787932.1, WP_055787900.1, WP_055790524.1, WP_055787202.1, WP_055794014.1, WP_055793611.1, WP_082481194.1, WP_055788011.1, WP_055790548.1, WP_055794958.1, WP_055787195.1, WP_055794952.1, WP_200931021.1, WP_082481593.1, WP_055785884.1, WP_055794968.1, WP_055794962.1, WP_055794971.1, WP_055790602.1, WP_055785349.1, WP_055792095.1, WP_082481391.1, WP_055794955.1